AGORA 1.03 Clostridium sp. L2-50: Pyrimidine synthesis
Organism: Clostridium sp. L2-50
15 reactions and 16 genes.

reaction | equation | compartment | EC | gene rule | PMID
CBPS: Carbamoyl-Phosphate Synthase (Glutamine-Hydrolysing) | 2 ATP + L-glutamine + H2O + Bicarbonate => 2 ADP + Carbamoyl phosphate + L-glutamate(1-) + 2 H+ + phosphate | cytosol | 6.3.5.5 | 411489.7.peg.650 and 411489.7.peg.651 | -
ASPCT: aspartate carbamoyltransferase | L-aspartate(1-) + Carbamoyl phosphate => N-Carbamoyl-L-aspartate + H+ + phosphate | cytosol | 2.1.3.2 | 411489.7.peg.502 | -
DHORTS: Dihydroorotase | (S)-dihydroorotate + H2O <=> N-Carbamoyl-L-aspartate + H+ | cytosol | 3.5.2.3 | 411489.7.peg.2251 | -
CTPS2: CTP Synthase (Glutamine) | ATP + L-glutamine + H2O + UTP => ADP + CTP + L-glutamate(1-) + 2 H+ + phosphate | cytosol | 6.3.4.2 | 411489.7.peg.1018 | -
DHORD2: dihydoorotic acid dehydrogenase (quinone8) | (S)-dihydroorotate + Ubiquinone-8 => Orotate + Ubiquinol-8 | cytosol | - | 411489.7.peg.617 and 411489.7.peg.618 | -
OROTPT: Orotidine-5-phosphate pyrophosphate phosphoribosyltransferase | Orotate + 5-Phospho-alpha-D-ribose 1-diphosphate => Orotidine 5-phosphate + Diphosphate | cytosol | - | 411489.7.peg.622 | -
OMPDC: Orotidine-5-Phosphate Decarboxylase | H+ + Orotidine 5-phosphate => CO2 + UMP | cytosol | 4.1.1.23 | 411489.7.peg.616 | -
DHORD5: dihydroorotic acid (menaquinone-8) | (S)-dihydroorotate + Menaquinone 8 => Menaquinol 8 + Orotate | cytosol | - | 411489.7.peg.617 and 411489.7.peg.618 | -
DHORDfum: Fumarate dependent DHORD | (S)-dihydroorotate + Fumarate => Orotate + Succinate | cytosol | 1.3.98.1 | - | -
DHORDi: (S)-Dihydroorotateoxygen oxidoreductase | (S)-dihydroorotate + O2 => Hydrogen peroxide + Orotate | cytosol | 1.3.99.11 | 411489.7.peg.617 and 411489.7.peg.618 | -
URIK1: Uridine Kinase (ATP:Uridine) | ATP + Uridine => ADP + H+ + UMP | cytosol | 2.7.1.213, 2.7.1.48 | 411489.7.peg.1086 | -
URIK2: uridine kinase (GTP:Uridine) | GTP + Uridine => GDP + H+ + UMP | cytosol | 2.7.1.48 | 411489.7.peg.1086 | -
URIK3: Urik3 | ITP(3-) + Uridine => H+ + IDP(3-) + UMP | cytosol | 2.7.1.48 | 411489.7.peg.1086 | -
URIK9: uridine kinase (dTTP:Uridine) | dTTP + Uridine => dTDP + H+ + UMP | cytosol | - | - | -
YUMPS: yUMP synthetase | alpha-D-Ribose 5-phosphate + uracil <=> H2O + Pseudouridine 5-phosphate | cytosol | - | (411489.7.peg.1088 and 411489.7.peg.743 and 411489.7.peg.785) or (411489.7.peg.1853 and 411489.7.peg.908) or (411489.7.peg.2280 and 411489.7.peg.908) | -